One subsystem of 47839.7 (emmamglass/ProbioticsAndWomensHealth), a genome-scale metabolic model of Mycobacterium triplex: 3 reactions and 64 genes.
The model file names no subsystems; reactions are grouped by the subsystem or pathway that their identifiers have in BiGG, VMH, KEGG or MetaCyc, so a group may be only a fragment of its pathway.
The model names genes by KEGG entries, such as rca:Rcas_1889. These are probably homologs, not this organism's own genes.

1. Acyl-Coa Oxidase, EC 1.3.3.6
   Myristoyl-CoA + O2 → (2E)-Tetradecenoyl-CoA + H2O2  (cytosol)
   Genes: rca:Rcas_1889 or rin:ACS15_4403 or mfj:MFLOJ_43360 or mmi:MMAR_3982 or mshg:MSG_03314 or rpa:RPA1709 or brc:BCCGELA001_07325 or rpa:RPA1710 or mfj:MFLOJ_34070 or src:M271_00465 or mfj:MFLOJ_37090 or mid:MIP_00040 or rpt:Rpal_1908 or fre:Franean1_4497 or mfj:MFLOJ_19980 or mfj:MFLOJ_03530 or psee:FRP1_20730 or mfj:MFLOJ_55000 or mfj:MFLOJ_56890 or mfj:MFLOJ_12320 or mav:MAV_2593 or eke:EK0264_09235 or mfj:MFLOJ_45850 or cuh:BJN34_31060 or mav:MAV_1896 or rha:RHA1_ro10306 or fal:FRAAL2621 or rpa:RPA1708 or rpa:RPA1236 or mfj:MFLOJ_45430 or mfj:MFLOJ_55830 or mfj:MFLOJ_19850 or cdo:CDOO_09020 or mshg:MSG_00265 or mfj:MFLOJ_23660 or rpc:RPC_2197 or rpx:Rpdx1_4212 or mav:MAV_2553 or mfj:MFLOJ_30840 or psey:GU243_03785 or mfj:MFLOJ_57190 or mshg:MSG_02033 or pseq:AD006_28220 or gor:KTR9_2786 or mfj:MFLOJ_36550 or nre:BES08_26505 or mfj:MFLOJ_32130 or err:DVR09_05375 or paut:Pdca_33090 or mfj:MFLOJ_18510 or mit:OCO_13430 or mtuc:J113_21320 or rpa:RPA4798 or mav:MAV_2561

2. Acyl-Coa Oxidase, EC 1.3.3.6
   Palmitoyl-CoA + O2 → (2E)-Hexadecenoyl-CoA + H2O2  (cytosol)
   Genes: rca:Rcas_1889 or rin:ACS15_4403 or mfj:MFLOJ_43360 or mmi:MMAR_3982 or mshg:MSG_03314 or rpa:RPA1709 or brc:BCCGELA001_07325 or rpa:RPA1710 or mfj:MFLOJ_34070 or src:M271_00465 or mfj:MFLOJ_37090 or mid:MIP_00040 or rpt:Rpal_1908 or fre:Franean1_4497 or mfj:MFLOJ_19980 or mfj:MFLOJ_03530 or psee:FRP1_20730 or mfj:MFLOJ_55000 or mfj:MFLOJ_56890 or mfj:MFLOJ_12320 or mav:MAV_2593 or eke:EK0264_09235 or mfj:MFLOJ_45850 or cuh:BJN34_31060 or mav:MAV_1896 or rha:RHA1_ro10306 or fal:FRAAL2621 or rpa:RPA1708 or rpa:RPA1236 or mfj:MFLOJ_45430 or mfj:MFLOJ_55830 or mfj:MFLOJ_19850 or cdo:CDOO_09020 or gau:GAU_0440 or mshg:MSG_00265 or mfj:MFLOJ_23660 or rpc:RPC_2197 or rpx:Rpdx1_4212 or mav:MAV_2553 or mfj:MFLOJ_30840 or psey:GU243_03785 or mfj:MFLOJ_57190 or mshg:MSG_02033 or pseq:AD006_28220 or gor:KTR9_2786 or mfj:MFLOJ_36550 or nre:BES08_26505 or mfj:MFLOJ_32130 or err:DVR09_05375 or paut:Pdca_33090 or mfj:MFLOJ_18510 or mit:OCO_13430 or mtuc:J113_21320 or rpa:RPA4798 or mav:MAV_2561

3. Acyl-Coa Oxidase, EC 1.3.3.6
   Hexanoyl-CoA + O2 → (2E)-Hexenoyl-CoA + H2O2  (cytosol)
   Genes: rca:Rcas_1889 or rin:ACS15_4403 or mfj:MFLOJ_43360 or mmi:MMAR_3982 or mshg:MSG_03314 or rpa:RPA1709 or vil:CFK37_07720 or brc:BCCGELA001_07325 or rpa:RPA1710 or mfj:MFLOJ_34070 or src:M271_00465 or mfj:MFLOJ_37090 or ptb:DER53_04220 or mfj:MFLOJ_45200 or bmb:BruAb1_1314 or mid:MIP_00040 or rpt:Rpal_1908 or fre:Franean1_4497 or mfj:MFLOJ_19980 or mfj:MFLOJ_03530 or psee:FRP1_20730 or mfj:MFLOJ_55000 or mfj:MFLOJ_56890 or mfj:MFLOJ_12320 or mav:MAV_2593 or eke:EK0264_09235 or mfj:MFLOJ_56060 or mfj:MFLOJ_45850 or cuh:BJN34_31060 or mav:MAV_1896 or rha:RHA1_ro10306 or dalk:DSCA_33670 or fal:FRAAL2621 or rpa:RPA1708 or sje:AAV35_002160 or rpa:RPA1236 or mfj:MFLOJ_45430 or mfj:MFLOJ_55830 or mfj:MFLOJ_19850 or cdo:CDOO_09020 or mshg:MSG_00265 or mfj:MFLOJ_23660 or rpc:RPC_2197 or rpx:Rpdx1_4212 or mav:MAV_2553 or mfj:MFLOJ_30840 or psey:GU243_03785 or mfj:MFLOJ_57190 or mshg:MSG_02033 or pseq:AD006_28220 or gor:KTR9_2786 or mfj:MFLOJ_36550 or nre:BES08_26505 or mfj:MFLOJ_32130 or err:DVR09_05375 or paut:Pdca_33090 or mfj:MFLOJ_18510 or mfj:MFLOJ_56070 or mit:OCO_13430 or mtuc:J113_21320 or rpa:RPA4798 or mav:MAV_2561 or fnu:FN1424

Subsystem: fatty acid beta-oxidation II (peroxisome)